Carotenoid biosynthesis - Staphylococcus epidermidis SEI
KEGG pathway seps00906
Organism: Staphylococcus epidermidis SEI (Prokaryotes > Bacteria > Bacilli > Staphylococcus)
The steps and any description are KEGG's general ones. This genome's genes are matched to them by orthology.
Class: Metabolism > Metabolism of terpenoids and polyketides

Reactions
  4,4'-Diaponeurosporen-4-al => 4,4'-Diaponeurosporenic acid. 4,4'-Diaponeurosporen-4-al + Reduced acceptor + Oxygen <=> 4,4'-Diaponeurosporenic acid + Acceptor + H2O (R09728, EC 1.2.99.-). Catalysed by 4,4'-diapolycopenoate synthase / 4,4'-diaponeurosporenal dehydrogenase: DP17_549.
  4,4'-Diapolycopenedial => 4,4'-Diapolycopene-4,4'-dioate. 4,4'-Diapolycopenedial + 2 H2O + 2 Acceptor <=> 4,4'-Diapolycopene-4,4'-dioate + 2 Reduced acceptor (R11914, EC 1.2.99.10). Catalysed by 4,4'-diapolycopenoate synthase / 4,4'-diaponeurosporenal dehydrogenase: DP17_549.
